One subsystem of AGORA2 Klebsiella pneumoniae VAKPC280, a genome-scale metabolic model of Klebsiella pneumoniae VAKPC280, version 2.01: 10 reactions and 3 genes.
Reactions are grouped by the subsystem they have in other AGORA2 strains.

- O2 [periplasm] + R788 (Fostamatinib) [periplasm] => CO2 [periplasm] + H+ [cytoplasm] + phosphate [cytoplasm] + R406 [periplasm]. Glycerone Phosphate Phosphohydrolase (Fostamatinib), periplasmatic, no gene assigned.
- Chloramphenicol [periplasm] + H+ [cytoplasm] + NADPH [cytoplasm] <=> H2O [cytoplasm] + NADP+ [cytoplasm] + Nitrosochloramphenicol [periplasm]. Chloramphenicol Microbiota nitroreduction, periplasmatic, no gene assigned.
- Clonazepam [periplasm] + 3 H+ [cytoplasm] + 3 NADPH [cytoplasm] <=> 7-Aminoclonazepam [periplasm] + 2 H2O [cytoplasm] + 3 NADP+ [cytoplasm]. Clonazepam Microbiota nitroreduction, periplasmatic, no gene assigned.
- 5-Fluorocytosine + H2O + H+ => 5-Fluorouracil + Ammonium in the cytoplasm. Cytosine Deaminase (5-Fluorocytosine), encoded by 1284828.3.2956.peg or 1284828.3.620.peg or 1284828.3.959.peg.
- ATP [cytoplasm] + H2O [cytoplasm] + potassium [periplasm] => ADP [cytoplasm] + H+ [periplasm] + potassium [cytoplasm] + phosphate [cytoplasm]. H+/K+ Gastric/Non-Gastric P-ATPase And ABC ATPase, periplasmatic (EC 3.6.3.10, 3.6.3.12), no gene assigned.
- 2 H2O + Kestose (2 fru, 1 glc inulin-type fructo-oligosaccharide) => 2 D-Fructose + D-glucose in the periplasm. Beta-2-1 fructan degradation, extracellular, periplasmatic, no gene assigned.
- 4 H2O + Kestopentaose (4 fru, 1 glc inulin-type fructo-oligosaccharide) => 4 D-Fructose + D-glucose in the periplasm. Beta-2-1 fructan degradation, extracellular, periplasmatic, no gene assigned.
- 3 H2O + Kestotetraose (3 fru, 1 glc inulin-type fructo-oligosaccharide) => 3 D-Fructose + D-glucose in the periplasm. Beta-2-1 fructan degradation, extracellular, periplasmatic, no gene assigned.
- 3 H+ [periplasm] + 3 NADPH [cytoplasm] + Nitrazepam, Benzalin, Neozepam [periplasm] <=> 7-Amino Nitrozepam [periplasm] + 2 H2O [periplasm] + 3 NADP+ [cytoplasm]. Nitrazepam Microbiota nitroreduction, periplasmatic, no gene assigned.
- 2 H+ [periplasm] + NADH [cytoplasm] + NADP+ [cytoplasm] => 2 H+ [cytoplasm] + NAD+ [cytoplasm] + NADPH [cytoplasm]. NAD(P) transhydrogenase, periplasmatic (EC 1.6.1.1), no gene assigned.

Genes: 1284828.3.2956.peg, 1284828.3.620.peg, 1284828.3.959.peg

Subsystem: Drug metabolism